Folate biosynthesis in Lactiplantibacillus plantarum WCFS1
Subsystem of LPL_RA12 (Devlin-Moyer/macaw), a genome-scale metabolic model of Lactiplantibacillus plantarum WCFS1. It holds 15 reactions and 11 genes.

reaction | equation | compartment | EC | gene rule | PMID
GTP 8,9-hydrolase | H2O + GTP <-> Formamidopyrimidine nucleoside triphosphate | system | 3.5.4.16 | lp_3297 | -
formamidopyrimidine nucleoside triphosphate amidohydrolase | H2O + Formamidopyrimidine nucleoside triphosphate <-> Formate + 2,5-Diaminopyrimidine nucleoside triphosphate | system | 3.5.4.16 | lp_3297 | -
2,5-diaminopyrimidine nucleoside triphosphate mutase | 2,5-Diaminopyrimidine nucleoside triphosphate <-> 2,5-Diamino-6-(5'-triphosphoryl-3',4'-trihydroxy-2'-oxopentyl)-amino-4-oxopyrimidine | system | 3.5.4.16 | lp_3297 | -
2-amino-4-hydroxy-6-(erythro-1,2,3-trihydroxypropyl) dihydropteridine triphosphate hydrolase | H2O + 7,8-Dihydroneopterin 3'-triphosphate <-> 2,5-Diamino-6-(5'-triphosphoryl-3',4'-trihydroxy-2'-oxopentyl)-amino-4-oxopyrimidine | system | 3.5.4.16 | lp_3297 | -
Tetrahydrofolate:L-glutamate gamma-ligase (ADP-forming) | ATP + L-Glutamate + Tetrahydrofolate <-> ADP + Orthophosphate + THF-L-glutamate | system | 6.3.2.17 | lp_2321 or lp_3296 | -
2-amino-4-hydroxy-6-(D-erythro-1,2,3-trihydroxypropyl)-7,8-dihydropteridine glycolaldehyde-lyase | 2-Amino-4-hydroxy-6-(D-erythro-1,2,3-trihydroxypropyl)-7,8-dihydropteridine <-> Glycolaldehyde + 2-Amino-4-hydroxy-6-hydroxymethyl-7,8-dihydropteridine | system | 4.1.2.25 | lp_3299 | -
2-amino-4-hydroxy-6-hydroxymethyl-7,8-dihydropteridine:4-aminobenzoate 2-amino-4-hydroxydihydropteridine-6-methenyltransferase | 4-Aminobenzoate + 2-Amino-4-hydroxy-6-hydroxymethyl-7,8-dihydropteridine <-> H2O + Dihydropteroate | system | 2.5.1.15 | lp_3294 | -
7,8-dihydropteroate:L-glutamate ligase (ADP-forming) | ATP + L-Glutamate + Dihydropteroate <-> ADP + Orthophosphate + Dihydrofolate | system | 6.3.2.12, 6.3.2.17 | lp_2321 or lp_3296 | -
2-amino-4-hydroxy-6-hydroxymethyl-7,8-dihydropteridine-diphosphate:4-aminobenzoate 2-amino-4-hydroxydihydropteridine-6-methenyltransferase | 4-Aminobenzoate + 2-Amino-7,8-dihydro-4-hydroxy-6-(diphosphooxymethyl)pteridine <-> Diphosphate + Dihydropteroate | system | 2.5.1.15 | lp_3294 | -
ATP:2-amino-4-hydroxy-6-hydroxymethyl-7,8-dihydropteridine 6'-pyrophosphotransferase | ATP + 2-Amino-4-hydroxy-6-hydroxymethyl-7,8-dihydropteridine <-> AMP + 2-Amino-7,8-dihydro-4-hydroxy-6-(diphosphooxymethyl)pteridine | system | 2.7.6.3 | lp_3298 | -
GTP 3',8-cyclase [(8S)-3',8-cyclo-7,8-dihydroguanosine 5'-triphosphate-forming] | S-Adenosyl-L-methionine + Reduced acceptor + GTP <-> Acceptor + L-Methionine + 5'-Deoxyadenosine + (8S)-3',8-Cyclo-7,8-dihydroguanosine 5'-triphosphate | system | 4.1.99.22 | lp_1480 | -
(8S)-3',8-cyclo-7,8-dihydroguanosine 5'-triphosphate lyase (cyclic pyranopterin phosphate-forming) | H2O + (8S)-3',8-Cyclo-7,8-dihydroguanosine 5'-triphosphate <-> Diphosphate + Precursor Z | system | 4.6.1.17 | lp_1492 | -
thiocarboxylated molybdopterin synthase:cyclic pyranopterin phosphate sulfurtransferase | 2 Thiocarboxy-[sulfur-carrier protein] + Precursor Z <-> Molybdopterin + 2 Sulfur-carrier protein | system | 2.8.1.12 | lp_1478 | -
adenylyl-molybdopterin:molybdate molybdate transferase (AMP-forming) | Molybdate + Adenylated molybdopterin <-> H2O + AMP + Molybdoenzyme molybdenum cofactor | system | 2.10.1.1 | lp_1494 | -
GTP:molybdenum cofactor guanylyltransferase | GTP + Molybdoenzyme molybdenum cofactor <-> Diphosphate + Guanylyl molybdenum cofactor | system | 2.7.7.77 | lp_1491 | -

Genes: lp_3297, lp_2321, lp_3296, lp_3294, lp_3298, lp_3299, lp_1480, lp_1478, lp_1494, lp_1492, lp_1491